Lysine biosynthesis in Lachnospiraceae bacterium GAM79 / [Clostridium] sp. CAG:91 & sp. 2789STDY5834873 (metagenomic species pangenome msp_0075)
Subsystem of Gut microbiome atlas model msp_0075, a genome-scale metabolic model of Lachnospiraceae bacterium GAM79 / [Clostridium] sp. CAG:91 & sp. 2789STDY5834873 (metagenomic species pangenome msp_0075). It holds 17 reactions.
The model file names no subsystems; reactions are grouped by the subsystem or pathway that their identifiers have in BiGG, VMH, KEGG or MetaCyc, so a group may be only a fragment of its pathway.

1. 2-Hydroxybutane-1,2,4-tricarboxylate 2-oxoglutarate-lyase (rxn00202), EC 2.3.3.14, 4.1.3.21
   H2O + Acetyl-CoA + 2-Oxoglutarate → CoA + H+ + Homocitrate  (cytosol)

2. L-2-Aminoadipate:2-oxoglutarate aminotransferase (rxn01423), EC 2.6.1.39
   2-Oxoglutarate + L-2-Aminoadipate ⇌ L-Glutamate + 2-Oxoadipate  (cytosol)

3. Acetyl-L,L-diaminopimelate aminotransferase (rxn03086), EC 2.6.1.-
   2-Oxoglutarate + N-acetyl-LL-2,6-diaminopimelate ⇌ L-Glutamate + L-2-Acetamido-6-oxopimelate  (cytosol)

4. N-Succinyl-L-2,6-diaminoheptanedioate:2-ocoglytarate (rxn03087), EC 2.6.1.17
   2-Oxoglutarate + N-Succinyl-L-2,6-diaminopimelate ⇌ L-Glutamate + N-Succinyl-L-2-amino-6-oxopimelate  (cytosol)

5. Succinyl-CoA:2,3,4,5-tetrahydropyridine-2,6-dicarboxylate (rxn03031), EC 2.3.1.117
   CoA + N-Succinyl-L-2-amino-6-oxopimelate → H2O + Succinyl-CoA + tetrahydrodipicolinate  (cytosol)

6. 2,3,4,5-Tetrahydrodipicolinate:NAD+ oxidoreductase (rxn02928), EC 1.3.1.26
   NAD + tetrahydrodipicolinate ⇌ NADH + H+ + Dihydrodipicolinate  (cytosol)

7. 2,3,4,5-Tetrahydrodipicolinate:NADP+ oxidoreductase (rxn02929), EC 1.3.1.26
   NADP + tetrahydrodipicolinate ⇌ NADPH + H+ + Dihydrodipicolinate  (cytosol)

8. Acetyl-CoA:L-2,3,4,5-tetrahydrodipicolinate N2-acetyltransferase (rxn03030), EC 2.3.1.89
   H2O + Acetyl-CoA + tetrahydrodipicolinate ⇌ CoA + L-2-Acetamido-6-oxopimelate  (cytosol)

9. N6-Acetyl-LL-2,6-diaminoheptanedioate amidohydrolase (rxn01972), EC 3.5.1.47
   H2O + N-acetyl-LL-2,6-diaminopimelate → Acetate + LL-2,6-Diaminopimelate  (cytosol)

10. N-Succinyl-LL-2,6-diaminoheptanedioate amidohydrolase (rxn01973), EC 3.5.1.18
   H2O + N-Succinyl-L-2,6-diaminopimelate ⇌ Succinate + LL-2,6-Diaminopimelate  (cytosol)

11. LL-2,6-Diaminoheptanedioate 2-epimerase (rxn01974), EC 5.1.1.7
   LL-2,6-Diaminopimelate ⇌ meso-2,6-Diaminopimelate  (cytosol)

12. meso-2,6-Diaminoheptanedioate carboxy-lyase (rxn00313), EC 4.1.1.20
   H+ + meso-2,6-Diaminopimelate → CO2 + L-Lysine  (cytosol)

13. N6-(L-1,3-Dicarboxypropyl)-L-lysine:NAD+ oxidoreductase (rxn00510), EC 1.5.1.7
   NADH + 2-Oxoglutarate + L-Lysine + H+ → H2O + NAD + Saccharopine  (cytosol)

14. meso-2,6-diaminoheptanedioate:NADP+ oxidoreductase (deaminating) (rxn01991), EC 1.4.1.16
   H2O + NADP + meso-2,6-Diaminopimelate ⇌ NADPH + NH3 + H+ + L-2-Amino-6-oxopimelate  (cytosol)

15. UDP-N-acetylmuramoyl-L-alanyl-D-glutamate:meso-2,6- (rxn02011), EC 6.3.2.13
   ATP + meso-2,6-Diaminopimelate + UDP-N-acetylmuramoyl-L-alanyl-D-glutamate → ADP + Phosphate + H+ + UDP-N-acetylmuramoyl-L-alanyl-D-gamma-glutamyl-meso-2-6-diaminopimelate  (cytosol)

16. UDP-N-acetylmuramoyl-L-alanyl-D-glutamyl-meso-2,6- (rxn03164), EC 6.3.2.10, 6.3.2.15
   ATP + Ala-Ala + UDP-N-acetylmuramoyl-L-alanyl-D-gamma-glutamyl-meso-2-6-diaminopimelate → ADP + Phosphate + H+ + UDP-N-acetylmuramoyl-L-alanyl-D-glutamyl-6-carboxy-L-lysyl-D-alanyl- D-alanine  (cytosol)

17. LL-2,6-diaminoheptanedioate:2-oxoglutarate aminotransferase (rxn07441), EC 2.6.1.83
   2-Oxoglutarate + LL-2,6-Diaminopimelate → H2O + L-Glutamate + H+ + tetrahydrodipicolinate  (cytosol)